A KEGG organism pathway
Organism: Pseudomonas frederiksbergensis (Prokaryotes > Bacteria > other Gammaproteobacteria > Pseudomonas) (part 1 of 11)
Genes are placed on KEGG's reference pathway by orthology. The organism may not use every step.

Reaction sequence 1:
1. Acetyl-[acyl-carrier protein] + Malonyl-[acyl-carrier protein] <=> Acetoacetyl-[acp]. Acetyl-[acyl-carrier protein] + Malonyl-[acyl-carrier protein] <=> Acetoacetyl-[acp] + CO2 + Acyl-carrier protein (R04355, EC 2.3.1.179, 2.3.1.41). Catalysed by 3-oxoacyl-[acyl-carrier-protein] synthase I: PFAS1_03950, PFAS1_09045; 3-oxoacyl-[acyl-carrier-protein] synthase II: PFAS1_03575, PFAS1_09060, PFAS1_20110, PFAS1_22200.
2. Acetoacetyl-[acp] <=> (3R)-3-Hydroxybutanoyl-[acyl-carrier protein]. (3R)-3-Hydroxybutanoyl-[acyl-carrier protein] + NADP+ <=> Acetoacetyl-[acp] + NADPH + H+ (R04533, EC 1.1.1.100). Catalysed by 3-oxoacyl-[acyl-carrier protein] reductase: fabG (PFAS1_03585), fabG (PFAS1_05460), PFAS1_07860, PFAS1_09055, PFAS1_20470, PFAS1_25120.
3. (3R)-3-Hydroxybutanoyl-[acyl-carrier protein] <=> But-2-enoyl-[acyl-carrier protein]. (3R)-3-Hydroxybutanoyl-[acyl-carrier protein] <=> But-2-enoyl-[acyl-carrier protein] + H2O (R04428, EC 4.2.1.59). Catalysed by 3-hydroxyacyl-[acyl-carrier protein] dehydratase / trans-2-decenoyl-[acyl-carrier protein] isomerase: PFAS1_03945; 3-hydroxyacyl-[acyl-carrier-protein] dehydratase: PFAS1_17425.
4. But-2-enoyl-[acyl-carrier protein] <=> Butyryl-[acp]. Butyryl-[acp] + NAD+ <=> But-2-enoyl-[acyl-carrier protein] + NADH + H+ (R04429, EC 1.3.1.9). Catalysed by enoyl-[acyl-carrier protein] reductase I: PFAS1_27085. Alternatively: Butyryl-[acp] + NADP+ <=> But-2-enoyl-[acyl-carrier protein] + NADPH + H+ (R04430, EC 1.3.1.10). Catalysed by enoyl-[acyl-carrier protein] reductase I: PFAS1_27085.
5. Butyryl-[acp] + Malonyl-[acyl-carrier protein] <=> 3-Oxohexanoyl-[acp]. Butyryl-[acp] + Malonyl-[acyl-carrier protein] <=> 3-Oxohexanoyl-[acp] + CO2 + Acyl-carrier protein (R04952, EC 2.3.1.179, 2.3.1.41). Catalysed by 3-oxoacyl-[acyl-carrier-protein] synthase I: PFAS1_03950, PFAS1_09045; 3-oxoacyl-[acyl-carrier-protein] synthase II: PFAS1_03575, PFAS1_09060, PFAS1_20110, PFAS1_22200.
6. 3-Oxohexanoyl-[acp] <=> (3R)-3-Hydroxyhexanoyl-[acyl-carrier protein]. (3R)-3-Hydroxyhexanoyl-[acyl-carrier protein] + NADP+ <=> 3-Oxohexanoyl-[acp] + NADPH + H+ (R04953, EC 1.1.1.100). Catalysed by 3-oxoacyl-[acyl-carrier protein] reductase: fabG, PFAS1_07860, PFAS1_09055, PFAS1_20470, PFAS1_25120.
7. (3R)-3-Hydroxyhexanoyl-[acyl-carrier protein] <=> trans-Hex-2-enoyl-[acp]. (3R)-3-Hydroxyhexanoyl-[acyl-carrier protein] <=> trans-Hex-2-enoyl-[acp] + H2O (R04954, EC 4.2.1.59). Catalysed by 3-hydroxyacyl-[acyl-carrier protein] dehydratase / trans-2-decenoyl-[acyl-carrier protein] isomerase: PFAS1_03945; 3-hydroxyacyl-[acyl-carrier-protein] dehydratase: PFAS1_17425.
8. trans-Hex-2-enoyl-[acp] <=> Hexanoyl-[acp]. Hexanoyl-[acp] + NAD+ <=> trans-Hex-2-enoyl-[acp] + NADH + H+ (R04955, EC 1.3.1.9). Catalysed by enoyl-[acyl-carrier protein] reductase I: PFAS1_27085. Alternatively: Hexanoyl-[acp] + NADP+ <=> trans-Hex-2-enoyl-[acp] + NADPH + H+ (R04956, EC 1.3.1.10). Catalysed by enoyl-[acyl-carrier protein] reductase I: PFAS1_27085.
9. Hexanoyl-[acp] + Malonyl-[acyl-carrier protein] <=> 3-Oxooctanoyl-[acp]. Hexanoyl-[acp] + Malonyl-[acyl-carrier protein] <=> 3-Oxooctanoyl-[acp] + CO2 + Acyl-carrier protein (R04957, EC 2.3.1.179, 2.3.1.41). Catalysed by 3-oxoacyl-[acyl-carrier-protein] synthase I: PFAS1_03950, PFAS1_09045; 3-oxoacyl-[acyl-carrier-protein] synthase II: PFAS1_03575, PFAS1_09060, PFAS1_20110, PFAS1_22200.
10. 3-Oxooctanoyl-[acp] <=> (3R)-3-Hydroxyoctanoyl-[acyl-carrier protein]. (3R)-3-Hydroxyoctanoyl-[acyl-carrier protein] + NADP+ <=> 3-Oxooctanoyl-[acp] + NADPH + H+ (R04536, EC 1.1.1.100). Catalysed by 3-oxoacyl-[acyl-carrier protein] reductase: fabG, PFAS1_07860, PFAS1_09055, PFAS1_20470, PFAS1_25120.
11. (3R)-3-Hydroxyoctanoyl-[acyl-carrier protein] <=> trans-Oct-2-enoyl-[acp]. (3R)-3-Hydroxyoctanoyl-[acyl-carrier protein] <=> trans-Oct-2-enoyl-[acp] + H2O (R04537, EC 4.2.1.59). Catalysed by 3-hydroxyacyl-[acyl-carrier protein] dehydratase / trans-2-decenoyl-[acyl-carrier protein] isomerase: PFAS1_03945; 3-hydroxyacyl-[acyl-carrier-protein] dehydratase: PFAS1_17425.
12. trans-Oct-2-enoyl-[acp] <=> Octanoyl-[acp]. Octanoyl-[acp] + NAD+ <=> trans-Oct-2-enoyl-[acp] + NADH + H+ (R04958, EC 1.3.1.9). Catalysed by enoyl-[acyl-carrier protein] reductase I: PFAS1_27085. Alternatively: Octanoyl-[acp] + NADP+ <=> trans-Oct-2-enoyl-[acp] + NADPH + H+ (R04959, EC 1.3.1.10). Catalysed by enoyl-[acyl-carrier protein] reductase I: PFAS1_27085.
13. Octanoyl-[acp] + Malonyl-[acyl-carrier protein] <=> 3-Oxodecanoyl-[acp]. Octanoyl-[acp] + Malonyl-[acyl-carrier protein] <=> 3-Oxodecanoyl-[acp] + CO2 + Acyl-carrier protein (R04960, EC 2.3.1.179, 2.3.1.41). Catalysed by 3-oxoacyl-[acyl-carrier-protein] synthase I: PFAS1_03950, PFAS1_09045; 3-oxoacyl-[acyl-carrier-protein] synthase II: PFAS1_03575, PFAS1_09060, PFAS1_20110, PFAS1_22200.
14. 3-Oxodecanoyl-[acp] <=> (3R)-3-Hydroxydecanoyl-[acyl-carrier protein]. (3R)-3-Hydroxydecanoyl-[acyl-carrier protein] + NADP+ <=> 3-Oxodecanoyl-[acp] + NADPH (R04534, EC 1.1.1.100). Catalysed by 3-oxoacyl-[acyl-carrier protein] reductase: fabG, PFAS1_07860, PFAS1_09055, PFAS1_20470, PFAS1_25120.
15. (3R)-3-Hydroxydecanoyl-[acyl-carrier protein] <=> trans-Dec-2-enoyl-[acp]. (3R)-3-Hydroxydecanoyl-[acyl-carrier protein] <=> trans-Dec-2-enoyl-[acp] + H2O (R04535, EC 4.2.1.59). Catalysed by 3-hydroxyacyl-[acyl-carrier protein] dehydratase / trans-2-decenoyl-[acyl-carrier protein] isomerase: PFAS1_03945; 3-hydroxyacyl-[acyl-carrier-protein] dehydratase: PFAS1_17425.
16. trans-Dec-2-enoyl-[acp] <=> Decanoyl-[acp]. Decanoyl-[acp] + NAD+ <=> trans-Dec-2-enoyl-[acp] + NADH + H+ (R04961, EC 1.3.1.9). Catalysed by enoyl-[acyl-carrier protein] reductase I: PFAS1_27085. Alternatively: Decanoyl-[acp] + NADP+ <=> trans-Dec-2-enoyl-[acp] + NADPH + H+ (R04962, EC 1.3.1.10). Catalysed by enoyl-[acyl-carrier protein] reductase I: PFAS1_27085.
17. Decanoyl-[acp] + Malonyl-[acyl-carrier protein] <=> 3-Oxododecanoyl-[acp]. Decanoyl-[acp] + Malonyl-[acyl-carrier protein] <=> 3-Oxododecanoyl-[acp] + CO2 + Acyl-carrier protein (R04963, EC 2.3.1.179, 2.3.1.41). Catalysed by 3-oxoacyl-[acyl-carrier-protein] synthase I: PFAS1_03950, PFAS1_09045; 3-oxoacyl-[acyl-carrier-protein] synthase II: PFAS1_03575, PFAS1_09060, PFAS1_20110, PFAS1_22200.
18. 3-Oxododecanoyl-[acp] <=> (3R)-3-Hydroxydodecanoyl-[acyl-carrier protein]. (3R)-3-Hydroxydodecanoyl-[acyl-carrier protein] + NADP+ <=> 3-Oxododecanoyl-[acp] + NADPH + H+ (R04964, EC 1.1.1.100). Catalysed by 3-oxoacyl-[acyl-carrier protein] reductase: fabG, PFAS1_07860, PFAS1_09055, PFAS1_20470, PFAS1_25120.
19. (3R)-3-Hydroxydodecanoyl-[acyl-carrier protein] <=> trans-Dodec-2-enoyl-[acp]. (3R)-3-Hydroxydodecanoyl-[acyl-carrier protein] <=> trans-Dodec-2-enoyl-[acp] + H2O (R04965, EC 4.2.1.59). Catalysed by 3-hydroxyacyl-[acyl-carrier protein] dehydratase / trans-2-decenoyl-[acyl-carrier protein] isomerase: PFAS1_03945; 3-hydroxyacyl-[acyl-carrier-protein] dehydratase: PFAS1_17425.
20. trans-Dodec-2-enoyl-[acp] <=> Dodecanoyl-[acyl-carrier protein]. Dodecanoyl-[acyl-carrier protein] + NAD+ <=> trans-Dodec-2-enoyl-[acp] + NADH + H+ (R04724, EC 1.3.1.9). Catalysed by enoyl-[acyl-carrier protein] reductase I: PFAS1_27085. Alternatively: Dodecanoyl-[acyl-carrier protein] + NADP+ <=> trans-Dodec-2-enoyl-[acp] + NADPH + H+ (R04725, EC 1.3.1.10). Catalysed by enoyl-[acyl-carrier protein] reductase I: PFAS1_27085.
21. Dodecanoyl-[acyl-carrier protein] + Malonyl-[acyl-carrier protein] <=> 3-Oxotetradecanoyl-[acp]. Dodecanoyl-[acyl-carrier protein] + Malonyl-[acyl-carrier protein] <=> 3-Oxotetradecanoyl-[acp] + CO2 + Acyl-carrier protein (R04726, EC 2.3.1.179, 2.3.1.41). Catalysed by 3-oxoacyl-[acyl-carrier-protein] synthase I: PFAS1_03950, PFAS1_09045; 3-oxoacyl-[acyl-carrier-protein] synthase II: PFAS1_03575, PFAS1_09060, PFAS1_20110, PFAS1_22200.
22. 3-Oxotetradecanoyl-[acp] <=> (3R)-3-Hydroxytetradecanoyl-[acyl-carrier protein]. (3R)-3-Hydroxytetradecanoyl-[acyl-carrier protein] + NADP+ <=> 3-Oxotetradecanoyl-[acp] + NADPH + H+ (R04566, EC 1.1.1.100). Catalysed by 3-oxoacyl-[acyl-carrier protein] reductase: fabG, PFAS1_07860, PFAS1_09055, PFAS1_20470, PFAS1_25120.
23. (3R)-3-Hydroxytetradecanoyl-[acyl-carrier protein] <=> trans-Tetradec-2-enoyl-[acp]. (3R)-3-Hydroxytetradecanoyl-[acyl-carrier protein] <=> trans-Tetradec-2-enoyl-[acp] + H2O (R04568, EC 4.2.1.59). Catalysed by 3-hydroxyacyl-[acyl-carrier protein] dehydratase / trans-2-decenoyl-[acyl-carrier protein] isomerase: PFAS1_03945; 3-hydroxyacyl-[acyl-carrier-protein] dehydratase: PFAS1_17425.
24. trans-Tetradec-2-enoyl-[acp] <=> Tetradecanoyl-[acp]. Tetradecanoyl-[acp] + NAD+ <=> trans-Tetradec-2-enoyl-[acp] + NADH + H+ (R04966, EC 1.3.1.9). Catalysed by enoyl-[acyl-carrier protein] reductase I: PFAS1_27085. Alternatively: Tetradecanoyl-[acp] + NADP+ <=> trans-Tetradec-2-enoyl-[acp] + NADPH + H+ (R04967, EC 1.3.1.10). Catalysed by enoyl-[acyl-carrier protein] reductase I: PFAS1_27085.
25. Tetradecanoyl-[acp] + Malonyl-[acyl-carrier protein] <=> 3-Oxohexadecanoyl-[acp]. Tetradecanoyl-[acp] + Malonyl-[acyl-carrier protein] <=> 3-Oxohexadecanoyl-[acp] + CO2 + Acyl-carrier protein (R04968, EC 2.3.1.179, 2.3.1.41). Catalysed by 3-oxoacyl-[acyl-carrier-protein] synthase I: PFAS1_03950, PFAS1_09045; 3-oxoacyl-[acyl-carrier-protein] synthase II: PFAS1_03575, PFAS1_09060, PFAS1_20110, PFAS1_22200.
26. 3-Oxohexadecanoyl-[acp] <=> (3R)-3-Hydroxypalmitoyl-[acyl-carrier protein]. (3R)-3-Hydroxypalmitoyl-[acyl-carrier protein] + NADP+ <=> 3-Oxohexadecanoyl-[acp] + NADPH + H+ (R04543, EC 1.1.1.100). Catalysed by 3-oxoacyl-[acyl-carrier protein] reductase: fabG, PFAS1_07860, PFAS1_09055, PFAS1_20470, PFAS1_25120.
27. (3R)-3-Hydroxypalmitoyl-[acyl-carrier protein] <=> trans-Hexadec-2-enoyl-[acp]. (3R)-3-Hydroxypalmitoyl-[acyl-carrier protein] <=> trans-Hexadec-2-enoyl-[acp] + H2O (R04544, EC 4.2.1.59). Catalysed by 3-hydroxyacyl-[acyl-carrier protein] dehydratase / trans-2-decenoyl-[acyl-carrier protein] isomerase: PFAS1_03945; 3-hydroxyacyl-[acyl-carrier-protein] dehydratase: PFAS1_17425.
28. trans-Hexadec-2-enoyl-[acp] <=> Hexadecanoyl-[acp]. Hexadecanoyl-[acp] + NAD+ <=> trans-Hexadec-2-enoyl-[acp] + NADH + H+ (R04969, EC 1.3.1.9). Catalysed by enoyl-[acyl-carrier protein] reductase I: PFAS1_27085. Alternatively: Hexadecanoyl-[acp] + NADP+ <=> trans-Hexadec-2-enoyl-[acp] + NADPH + H+ (R04970, EC 1.3.1.10). Catalysed by enoyl-[acyl-carrier protein] reductase I: PFAS1_27085.

Reaction sequence 2 (genes listed for only part of it):
1. Palmitoyl-CoA <=> trans-Hexadec-2-enoyl-CoA. Palmitoyl-CoA + FAD <=> trans-Hexadec-2-enoyl-CoA + FADH2 (R01279, EC 1.3.8.7, 1.3.8.8, 1.3.99.-). Catalysed by acyl-CoA dehydrogenase: PFAS1_01880, PFAS1_20775; long-chain-acyl-CoA dehydrogenase: PFAS1_16515; acyl-CoA dehydrogenase: fadE (PFAS1_03720).
2. trans-Hexadec-2-enoyl-CoA <=> (S)-3-Hydroxyhexadecanoyl-CoA. (S)-3-Hydroxyhexadecanoyl-CoA <=> trans-Hexadec-2-enoyl-CoA + H2O (R04738, EC 4.2.1.17). Catalysed by enoyl-CoA hydratase: PFAS1_25805; 3-hydroxyacyl-CoA dehydrogenase / enoyl-CoA hydratase / 3-hydroxybutyryl-CoA epimerase: PFAS1_20255; 3-hydroxyacyl-CoA dehydrogenase / enoyl-CoA hydratase / 3-hydroxybutyryl-CoA epimerase / enoyl-CoA isomerase: PFAS1_20940.
3. (S)-3-Hydroxyhexadecanoyl-CoA <=> 3-Oxopalmitoyl-CoA. (S)-3-Hydroxyhexadecanoyl-CoA + NAD+ <=> 3-Oxopalmitoyl-CoA + NADH + H+ (R04737, EC 1.1.1.35). Catalysed by 3-hydroxyacyl-CoA dehydrogenase / enoyl-CoA hydratase / 3-hydroxybutyryl-CoA epimerase: PFAS1_20255; 3-hydroxyacyl-CoA dehydrogenase / enoyl-CoA hydratase / 3-hydroxybutyryl-CoA epimerase / enoyl-CoA isomerase: PFAS1_20940.
4. 3-Oxopalmitoyl-CoA <=> Tetradecanoyl-CoA + Acetyl-CoA. Tetradecanoyl-CoA + Acetyl-CoA <=> CoA + 3-Oxopalmitoyl-CoA (R03991, EC 2.3.1.16). Catalysed by acetyl-CoA acyltransferase: PFAS1_03295, fadA (PFAS1_20945).
5. Tetradecanoyl-CoA <=> trans-Tetradec-2-enoyl-CoA. Tetradecanoyl-CoA + FAD <=> trans-Tetradec-2-enoyl-CoA + FADH2 (R03990, EC 1.3.8.7, 1.3.8.8, 1.3.99.-). Catalysed by acyl-CoA dehydrogenase: PFAS1_01880, PFAS1_20775; long-chain-acyl-CoA dehydrogenase: PFAS1_16515; acyl-CoA dehydrogenase: fadE.
6. trans-Tetradec-2-enoyl-CoA <=> (S)-3-Hydroxytetradecanoyl-CoA. (S)-3-Hydroxytetradecanoyl-CoA <=> trans-Tetradec-2-enoyl-CoA + H2O (R04740, EC 4.2.1.17). Catalysed by enoyl-CoA hydratase: PFAS1_25805; 3-hydroxyacyl-CoA dehydrogenase / enoyl-CoA hydratase / 3-hydroxybutyryl-CoA epimerase: PFAS1_20255; 3-hydroxyacyl-CoA dehydrogenase / enoyl-CoA hydratase / 3-hydroxybutyryl-CoA epimerase / enoyl-CoA isomerase: PFAS1_20940.
7. (S)-3-Hydroxytetradecanoyl-CoA <=> 3-Oxotetradecanoyl-CoA. (S)-3-Hydroxytetradecanoyl-CoA + NAD+ <=> 3-Oxotetradecanoyl-CoA + NADH (R04739, EC 1.1.1.35). Catalysed by 3-hydroxyacyl-CoA dehydrogenase / enoyl-CoA hydratase / 3-hydroxybutyryl-CoA epimerase: PFAS1_20255; 3-hydroxyacyl-CoA dehydrogenase / enoyl-CoA hydratase / 3-hydroxybutyryl-CoA epimerase / enoyl-CoA isomerase: PFAS1_20940.
8. 3-Oxotetradecanoyl-CoA <=> Lauroyl-CoA + Acetyl-CoA. Lauroyl-CoA + Acetyl-CoA <=> CoA + 3-Oxotetradecanoyl-CoA (R03858, EC 2.3.1.16). Catalysed by acetyl-CoA acyltransferase: PFAS1_03295, fadA.
9. Lauroyl-CoA <=> 2-trans-Dodecenoyl-CoA. Lauroyl-CoA + FAD <=> 2-trans-Dodecenoyl-CoA + FADH2 (R03857, EC 1.3.8.7, 1.3.8.8, 1.3.99.-). Catalysed by acyl-CoA dehydrogenase: PFAS1_01880, PFAS1_20775; long-chain-acyl-CoA dehydrogenase: PFAS1_16515; acyl-CoA dehydrogenase: fadE.
10. 2-trans-Dodecenoyl-CoA <=> (S)-3-Hydroxydodecanoyl-CoA. (S)-3-Hydroxydodecanoyl-CoA <=> 2-trans-Dodecenoyl-CoA + H2O (R04170, EC 4.2.1.17). Catalysed by enoyl-CoA hydratase: PFAS1_25805; 3-hydroxyacyl-CoA dehydrogenase / enoyl-CoA hydratase / 3-hydroxybutyryl-CoA epimerase: PFAS1_20255; 3-hydroxyacyl-CoA dehydrogenase / enoyl-CoA hydratase / 3-hydroxybutyryl-CoA epimerase / enoyl-CoA isomerase: PFAS1_20940.
11. (S)-3-Hydroxydodecanoyl-CoA <=> 3-Oxododecanoyl-CoA. (S)-3-Hydroxydodecanoyl-CoA + NAD+ <=> 3-Oxododecanoyl-CoA + NADH + H+ (R04741, EC 1.1.1.35). Catalysed by 3-hydroxyacyl-CoA dehydrogenase / enoyl-CoA hydratase / 3-hydroxybutyryl-CoA epimerase: PFAS1_20255; 3-hydroxyacyl-CoA dehydrogenase / enoyl-CoA hydratase / 3-hydroxybutyryl-CoA epimerase / enoyl-CoA isomerase: PFAS1_20940.
12. 3-Oxododecanoyl-CoA <=> Decanoyl-CoA + Acetyl-CoA. Decanoyl-CoA + Acetyl-CoA <=> CoA + 3-Oxododecanoyl-CoA (R04742, EC 2.3.1.16). Catalysed by acetyl-CoA acyltransferase: PFAS1_03295, fadA.
13. Decanoyl-CoA <=> trans-Dec-2-enoyl-CoA. Decanoyl-CoA + FAD <=> trans-Dec-2-enoyl-CoA + FADH2 (R04754, EC 1.3.8.7, 1.3.8.8, 1.3.99.-). Catalysed by acyl-CoA dehydrogenase: PFAS1_01880, PFAS1_20775; long-chain-acyl-CoA dehydrogenase: PFAS1_16515; acyl-CoA dehydrogenase: fadE.
14. trans-Dec-2-enoyl-CoA <=> (S)-Hydroxydecanoyl-CoA. (S)-Hydroxydecanoyl-CoA <=> trans-Dec-2-enoyl-CoA + H2O (R04744, EC 4.2.1.17). Catalysed by enoyl-CoA hydratase: PFAS1_25805; 3-hydroxyacyl-CoA dehydrogenase / enoyl-CoA hydratase / 3-hydroxybutyryl-CoA epimerase: PFAS1_20255; 3-hydroxyacyl-CoA dehydrogenase / enoyl-CoA hydratase / 3-hydroxybutyryl-CoA epimerase / enoyl-CoA isomerase: PFAS1_20940.
15. (S)-Hydroxydecanoyl-CoA <=> 3-Oxodecanoyl-CoA. Reaction R04743. No gene is listed for this step.
16. 3-Oxodecanoyl-CoA <=> Octanoyl-CoA + Acetyl-CoA. Octanoyl-CoA + Acetyl-CoA <=> CoA + 3-Oxodecanoyl-CoA (R03778, EC 2.3.1.16). Catalysed by acetyl-CoA acyltransferase: PFAS1_03295, fadA.
17. Octanoyl-CoA <=> trans-Oct-2-enoyl-CoA. Octanoyl-CoA + FAD <=> trans-Oct-2-enoyl-CoA + FADH2 (R03777, EC 1.3.8.7, 1.3.8.8, 1.3.99.-). Catalysed by acyl-CoA dehydrogenase: PFAS1_01880, PFAS1_20775; long-chain-acyl-CoA dehydrogenase: PFAS1_16515; acyl-CoA dehydrogenase: fadE.
18. trans-Oct-2-enoyl-CoA <=> (S)-3-Hydroxyoctanoyl-CoA. (S)-3-Hydroxyoctanoyl-CoA <=> trans-Oct-2-enoyl-CoA + H2O (R04746, EC 4.2.1.17). Catalysed by enoyl-CoA hydratase: PFAS1_25805; 3-hydroxyacyl-CoA dehydrogenase / enoyl-CoA hydratase / 3-hydroxybutyryl-CoA epimerase: PFAS1_20255; 3-hydroxyacyl-CoA dehydrogenase / enoyl-CoA hydratase / 3-hydroxybutyryl-CoA epimerase / enoyl-CoA isomerase: PFAS1_20940.
19. (S)-3-Hydroxyoctanoyl-CoA <=> 3-Oxooctanoyl-CoA. (S)-3-Hydroxyoctanoyl-CoA + NAD+ <=> 3-Oxooctanoyl-CoA + NADH + H+ (R04745, EC 1.1.1.35). Catalysed by 3-hydroxyacyl-CoA dehydrogenase / enoyl-CoA hydratase / 3-hydroxybutyryl-CoA epimerase: PFAS1_20255; 3-hydroxyacyl-CoA dehydrogenase / enoyl-CoA hydratase / 3-hydroxybutyryl-CoA epimerase / enoyl-CoA isomerase: PFAS1_20940.
20. 3-Oxooctanoyl-CoA <=> Hexanoyl-CoA + Acetyl-CoA. Hexanoyl-CoA + Acetyl-CoA <=> CoA + 3-Oxooctanoyl-CoA (R04747, EC 2.3.1.16). Catalysed by acetyl-CoA acyltransferase: PFAS1_03295, fadA.
21. Hexanoyl-CoA <=> trans-Hex-2-enoyl-CoA. Hexanoyl-CoA + FAD <=> trans-Hex-2-enoyl-CoA + FADH2 (R04751, EC 1.3.8.1, 1.3.8.7, 1.3.8.8, 1.3.99.-). Catalysed by butyryl-CoA dehydrogenase: PFAS1_25800; acyl-CoA dehydrogenase: PFAS1_01880, PFAS1_20775; long-chain-acyl-CoA dehydrogenase: PFAS1_16515; acyl-CoA dehydrogenase: fadE.
22. trans-Hex-2-enoyl-CoA <=> (S)-Hydroxyhexanoyl-CoA. (S)-Hydroxyhexanoyl-CoA <=> trans-Hex-2-enoyl-CoA + H2O (R04749, EC 4.2.1.17). Catalysed by enoyl-CoA hydratase: PFAS1_25805; 3-hydroxyacyl-CoA dehydrogenase / enoyl-CoA hydratase / 3-hydroxybutyryl-CoA epimerase: PFAS1_20255; 3-hydroxyacyl-CoA dehydrogenase / enoyl-CoA hydratase / 3-hydroxybutyryl-CoA epimerase / enoyl-CoA isomerase: PFAS1_20940.
23. (S)-Hydroxyhexanoyl-CoA <=> 3-Oxohexanoyl-CoA. (S)-Hydroxyhexanoyl-CoA + NAD+ <=> 3-Oxohexanoyl-CoA + NADH + H+ (R04748, EC 1.1.1.35). Catalysed by 3-hydroxyacyl-CoA dehydrogenase / enoyl-CoA hydratase / 3-hydroxybutyryl-CoA epimerase: PFAS1_20255; 3-hydroxyacyl-CoA dehydrogenase / enoyl-CoA hydratase / 3-hydroxybutyryl-CoA epimerase / enoyl-CoA isomerase: PFAS1_20940.
24. 3-Oxohexanoyl-CoA <=> Butanoyl-CoA + Acetyl-CoA. Acetyl-CoA + Butanoyl-CoA <=> CoA + 3-Oxohexanoyl-CoA (R01177, EC 2.3.1.16, 2.3.1.9). Catalysed by acetyl-CoA C-acetyltransferase: PFAS1_00065, PFAS1_07855, PFAS1_20250, PFAS1_22485, PFAS1_25795, PFAS1_26250; acetyl-CoA acyltransferase: PFAS1_03295, fadA.
25. Butanoyl-CoA <=> Crotonoyl-CoA. Butanoyl-CoA + FAD <=> FADH2 + Crotonoyl-CoA (R01175, EC 1.3.8.1, 1.3.8.7, 1.3.99.-). Catalysed by butyryl-CoA dehydrogenase: PFAS1_25800; acyl-CoA dehydrogenase: PFAS1_01880, PFAS1_20775; acyl-CoA dehydrogenase: fadE.
26. Crotonoyl-CoA <=> (S)-3-Hydroxybutanoyl-CoA. (S)-3-Hydroxybutanoyl-CoA <=> Crotonoyl-CoA + H2O (R03026, EC 4.2.1.17). Catalysed by enoyl-CoA hydratase: PFAS1_25805; 3-hydroxyacyl-CoA dehydrogenase / enoyl-CoA hydratase / 3-hydroxybutyryl-CoA epimerase: PFAS1_20255; 3-hydroxyacyl-CoA dehydrogenase / enoyl-CoA hydratase / 3-hydroxybutyryl-CoA epimerase / enoyl-CoA isomerase: PFAS1_20940.
27. (S)-3-Hydroxybutanoyl-CoA <=> Acetoacetyl-CoA. (S)-3-Hydroxybutanoyl-CoA + NAD+ <=> Acetoacetyl-CoA + NADH + H+ (R01975, EC 1.1.1.35). Catalysed by 3-hydroxyacyl-CoA dehydrogenase / enoyl-CoA hydratase / 3-hydroxybutyryl-CoA epimerase: PFAS1_20255; 3-hydroxyacyl-CoA dehydrogenase / enoyl-CoA hydratase / 3-hydroxybutyryl-CoA epimerase / enoyl-CoA isomerase: PFAS1_20940.
28. Acetoacetyl-CoA <=> Acetyl-CoA. 2 Acetyl-CoA <=> CoA + Acetoacetyl-CoA (R00238, EC 2.3.1.16, 2.3.1.9). Catalysed by acetyl-CoA C-acetyltransferase: PFAS1_00065, PFAS1_07855, PFAS1_20250, PFAS1_22485, PFAS1_25795, PFAS1_26250; acetyl-CoA acyltransferase: PFAS1_03295, fadA.

Reaction sequence 3:
1. Catechol <=> 2-Hydroxymuconate semialdehyde. Catechol + Oxygen <=> 2-Hydroxymuconate semialdehyde (R00816, EC 1.13.11.2). Catalysed by catechol 2,3-dioxygenase: PFAS1_28790.
2. 2-Hydroxymuconate semialdehyde <=> 2-Hydroxymuconate. 2-Hydroxymuconate semialdehyde + NAD+ + H2O <=> 2-Hydroxymuconate + NADH + H+ (R02762, EC 1.2.1.85). Catalysed by aminomuconate-semialdehyde/2-hydroxymuconate-6-semialdehyde dehydrogenase: PFAS1_28785.
3. 2-Hydroxymuconate <=> gamma-Oxalocrotonate (R03966, EC 5.3.2.6). Catalysed by 4-oxalocrotonate tautomerase: PFAS1_09710, PFAS1_28755.
4. gamma-Oxalocrotonate <=> 2-Hydroxy-2,4-pentadienoate. gamma-Oxalocrotonate <=> 2-Hydroxy-2,4-pentadienoate + CO2 (R02602, EC 4.1.1.77). Catalysed by 2-oxo-3-hexenedioate decarboxylase: PFAS1_28760.
  Alternative to steps 2-4: 2-Hydroxymuconate semialdehyde <=> 2-Hydroxy-2,4-pentadienoate. 2-Hydroxy-2,4-pentadienoate + Formate <=> 2-Hydroxymuconate semialdehyde + H2O (R02604, EC 3.7.1.9). Catalysed by 2-hydroxymuconate-semialdehyde hydrolase: PFAS1_28780.
5. 2-Hydroxy-2,4-pentadienoate <=> 4-Hydroxy-2-oxopentanoate. 2-Hydroxy-2,4-pentadienoate + H2O <=> 4-Hydroxy-2-oxopentanoate (R02601, EC 4.2.1.80). Catalysed by 2-oxopent-4-enoate/cis-2-oxohex-4-enoate hydratase: PFAS1_28775.
6. 4-Hydroxy-2-oxopentanoate <=> Pyruvate + Acetaldehyde. Acetaldehyde + Pyruvate <=> 4-Hydroxy-2-oxopentanoate (R00750, EC 4.1.3.39). Catalysed by 4-hydroxy-2-oxovalerate/4-hydroxy-2-oxohexanoate aldolase: PFAS1_28765.
7. Acetaldehyde <=> Acetyl-CoA. Acetaldehyde + CoA + NAD+ <=> Acetyl-CoA + NADH + H+ (R00228, EC 1.2.1.10). Catalysed by acetaldehyde/propanal dehydrogenase: PFAS1_28770.
8. New starting compound: 4-Methylcatechol <=> 2-Hydroxy-5-methyl-cis,cis-muconic semialdehyde. 4-Methylcatechol + Oxygen <=> 2-Hydroxy-5-methyl-cis,cis-muconic semialdehyde (R05295, EC 1.13.11.2). Catalysed by catechol 2,3-dioxygenase: PFAS1_28790.
9. 2-Hydroxy-5-methyl-cis,cis-muconic semialdehyde <=> 2-Hydroxy-5-methyl-cis,cis-muconate. 2-Hydroxy-5-methyl-cis,cis-muconic semialdehyde + NAD+ + H2O <=> 2-Hydroxy-5-methyl-cis,cis-muconate + NADH + H+ (R05353, EC 1.2.1.85). Catalysed by aminomuconate-semialdehyde/2-hydroxymuconate-6-semialdehyde dehydrogenase: PFAS1_28785.
10. 2-Hydroxy-5-methyl-cis,cis-muconate <=> 2-Oxo-5-methyl-cis-muconate (R05389, EC 5.3.2.6). Catalysed by 4-oxalocrotonate tautomerase: PFAS1_09710, PFAS1_28755.
11. 2-Oxo-5-methyl-cis-muconate <=> 2-Hydroxy-cis-hex-2,4-dienoate. 2-Oxo-5-methyl-cis-muconate <=> 2-Hydroxy-cis-hex-2,4-dienoate + CO2 (R05374, EC 4.1.1.77). Catalysed by 2-oxo-3-hexenedioate decarboxylase: PFAS1_28760.
  Alternative to steps 9-11: 2-Hydroxy-5-methyl-cis,cis-muconic semialdehyde <=> 2-Hydroxy-cis-hex-2,4-dienoate. 2-Hydroxy-5-methyl-cis,cis-muconic semialdehyde + H2O <=> Formate + 2-Hydroxy-cis-hex-2,4-dienoate (R05865, EC 3.7.1.9). Catalysed by 2-hydroxymuconate-semialdehyde hydrolase: PFAS1_28780.
12. 2-Hydroxy-cis-hex-2,4-dienoate <=> 4-Hydroxy-2-oxohexanoic acid. 2-Hydroxy-cis-hex-2,4-dienoate + H2O <=> 4-Hydroxy-2-oxohexanoic acid (R05864, EC 4.2.1.132). Catalysed by 2-oxopent-4-enoate/cis-2-oxohex-4-enoate hydratase: PFAS1_28775.
13. 4-Hydroxy-2-oxohexanoic acid <=> Pyruvate + Propanal. Propanal + Pyruvate <=> 4-Hydroxy-2-oxohexanoic acid (R05298, EC 4.1.3.43). Catalysed by 4-hydroxy-2-oxovalerate/4-hydroxy-2-oxohexanoate aldolase: PFAS1_28765.
14. Propanal <=> Propanoyl-CoA. Propanal + NAD+ + CoA <=> Propanoyl-CoA + NADH + H+ (R09097, EC 1.2.1.87). Catalysed by acetaldehyde/propanal dehydrogenase: PFAS1_28770.

Reaction sequence 4:
1. Acetyl-CoA + Oxaloacetate <=> Citrate. Citrate + CoA <=> Acetyl-CoA + H2O + Oxaloacetate (R00351, EC 2.3.3.1, 2.3.3.5). Catalysed by citrate synthase: PFAS1_19555; 2-methylcitrate synthase: PFAS1_20530.
2. Citrate <=> Isocitrate. Citrate <=> cis-Aconitate + H2O (R01325, EC 4.2.1.3). Catalysed by aconitate hydratase 2 / 2-methylisocitrate dehydratase: PFAS1_27205; aconitate hydratase A / 2-methylisocitrate dehydratase: PFAS1_20880. Then: Isocitrate <=> cis-Aconitate + H2O (R01900, EC 4.2.1.3). Catalysed by aconitate hydratase 2 / 2-methylisocitrate dehydratase: PFAS1_27205; aconitate hydratase A / 2-methylisocitrate dehydratase: PFAS1_20880. Alternatively: Citrate <=> Isocitrate (R01324, EC 4.2.1.3). Catalysed by aconitate hydratase 2 / 2-methylisocitrate dehydratase: PFAS1_27205; aconitate hydratase A / 2-methylisocitrate dehydratase: PFAS1_20880.
3. Isocitrate <=> 2-Oxoglutarate. Isocitrate + NADP+ <=> Oxalosuccinate + NADPH + H+ (R01899, EC 1.1.1.42). Catalysed by isocitrate dehydrogenase: PFAS1_01160, PFAS1_01170. Then: Oxalosuccinate <=> 2-Oxoglutarate + CO2 (R00268, EC 1.1.1.42). Catalysed by isocitrate dehydrogenase: PFAS1_01160, PFAS1_01170. Alternatively: Isocitrate + NADP+ <=> 2-Oxoglutarate + CO2 + NADPH + H+ (R00267, EC 1.1.1.42). Catalysed by isocitrate dehydrogenase: PFAS1_01160, PFAS1_01170. Alternatively: Isocitrate + NAD+ <=> 2-Oxoglutarate + CO2 + NADH + H+ (R00709, EC 1.1.1.41). Catalysed by isocitrate dehydrogenase (NAD+): PFAS1_22080.
4. 2-Oxoglutarate + Enzyme N6-(lipoyl)lysine => [Dihydrolipoyllysine-residue succinyltransferase] S-succinyldihydrolipoyllysine. 2-Oxoglutarate + Thiamin diphosphate <=> 3-Carboxy-1-hydroxypropyl-ThPP + CO2 (R00621, EC 1.2.4.2). Catalysed by 2-oxoglutarate dehydrogenase E1 component: PFAS1_19580. Then: 3-Carboxy-1-hydroxypropyl-ThPP + Enzyme N6-(lipoyl)lysine <=> [Dihydrolipoyllysine-residue succinyltransferase] S-succinyldihydrolipoyllysine + Thiamin diphosphate (R03316, EC 1.2.4.2). Catalysed by 2-oxoglutarate dehydrogenase E1 component: PFAS1_19580. Alternatively: 2-Oxoglutarate + Enzyme N6-(lipoyl)lysine <=> [Dihydrolipoyllysine-residue succinyltransferase] S-succinyldihydrolipoyllysine + CO2 (R01700, EC 1.2.4.2). Catalysed by 2-oxoglutarate dehydrogenase E1 component: PFAS1_19580.
5. [Dihydrolipoyllysine-residue succinyltransferase] S-succinyldihydrolipoyllysine => Succinyl-CoA + Enzyme N6-(dihydrolipoyl)lysine. Succinyl-CoA + Enzyme N6-(dihydrolipoyl)lysine <=> CoA + [Dihydrolipoyllysine-residue succinyltransferase] S-succinyldihydrolipoyllysine (R02570, EC 2.3.1.61). Catalysed by 2-oxoglutarate dehydrogenase E2 component (dihydrolipoamide succinyltransferase): PFAS1_19585.
6. Enzyme N6-(dihydrolipoyl)lysine <=> Enzyme N6-(lipoyl)lysine. Enzyme N6-(dihydrolipoyl)lysine + NAD+ <=> Enzyme N6-(lipoyl)lysine + NADH + H+ (R07618, EC 1.8.1.4). Catalysed by dihydrolipoyl dehydrogenase: PFAS1_11275, PFAS1_19590, PFAS1_27855.
7. Succinyl-CoA <=> Succinate. ATP + Succinate + CoA <=> ADP + Orthophosphate + Succinyl-CoA (R00405, EC 6.2.1.5). Catalysed by succinyl-CoA synthetase alpha subunit: PFAS1_19600; succinyl-CoA synthetase beta subunit: PFAS1_19595. Alternatively: Succinyl-CoA + Acetate <=> Acetyl-CoA + Succinate (R10343, EC 2.8.3.18). Catalysed by succinyl-CoA:acetate CoA-transferase: PFAS1_10445.
8. Succinate <=> Fumarate. Quinone + Succinate <=> Hydroquinone + Fumarate (R02164, EC 1.3.5.1). Catalysed by succinate dehydrogenase flavoprotein subunit: PFAS1_19570; succinate dehydrogenase iron-sulfur subunit: PFAS1_19575; succinate dehydrogenase cytochrome b subunit: PFAS1_19560; succinate dehydrogenase membrane anchor subunit: PFAS1_19565.
9. Fumarate <=> (S)-Malate. (S)-Malate <=> Fumarate + H2O (R01082, EC 4.2.1.2). Catalysed by fumarate hydratase, class I: PFAS1_05210; fumarate hydratase, class II: PFAS1_03280, aspA (PFAS1_06920).
10. (S)-Malate <=> Oxaloacetate. (S)-Malate + Quinone <=> Oxaloacetate + Hydroquinone (R00361, EC 1.1.5.4). Catalysed by malate dehydrogenase (quinone): PFAS1_16350, PFAS1_27615.

Reaction sequence 5 (genes listed for only part of it):
1. GTP <=> Formamidopyrimidine nucleoside triphosphate. GTP + H2O <=> Formamidopyrimidine nucleoside triphosphate (R00428, EC 3.5.4.16). Catalysed by GTP cyclohydrolase IA: PFAS1_01570, PFAS1_06675; GTP cyclohydrolase IB: PFAS1_11345.
2. Formamidopyrimidine nucleoside triphosphate <=> 2,5-Diaminopyrimidine nucleoside triphosphate. Formamidopyrimidine nucleoside triphosphate + H2O <=> 2,5-Diaminopyrimidine nucleoside triphosphate + Formate (R05046, EC 3.5.4.16). Catalysed by GTP cyclohydrolase IA: PFAS1_01570, PFAS1_06675; GTP cyclohydrolase IB: PFAS1_11345.
3. 2,5-Diaminopyrimidine nucleoside triphosphate <=> 2,5-Diamino-6-(5'-triphosphoryl-3',4'-trihydroxy-2'-oxopentyl)-amino-4-oxopyrimidine (R05048, EC 3.5.4.16). Catalysed by GTP cyclohydrolase IA: PFAS1_01570, PFAS1_06675; GTP cyclohydrolase IB: PFAS1_11345.
4. 2,5-Diamino-6-(5'-triphosphoryl-3',4'-trihydroxy-2'-oxopentyl)-amino-4-oxopyrimidine <=> 7,8-Dihydroneopterin 3'-triphosphate. 7,8-Dihydroneopterin 3'-triphosphate + H2O <=> 2,5-Diamino-6-(5'-triphosphoryl-3',4'-trihydroxy-2'-oxopentyl)-amino-4-oxopyrimidine (R04639, EC 3.5.4.16). Catalysed by GTP cyclohydrolase IA: PFAS1_01570, PFAS1_06675; GTP cyclohydrolase IB: PFAS1_11345.
5. 7,8-Dihydroneopterin 3'-triphosphate <=> Dihydroneopterin phosphate. Reaction R04638. No gene is listed for this step.
6. Dihydroneopterin phosphate <=> 7,8-Dihydroneopterin. Reaction R04621. No gene is listed for this step.

The pathway described above: Metabolic pathways - Pseudomonas frederiksbergensis
KEGG pathway pfk01100
Class: Pathway map
